One subsystem of Path2Models BMID000000142114, a genome-scale metabolic model of Mycoplasma gallisepticum (strain F): 1 reaction and 1 gene.
The model assigns no subsystems; reactions are grouped by the KEGG pathway of their KEGG reaction, so a group may be only a fragment of its pathway. Arrows are two-way because the pipeline did not curate directions.

- D-xylulose 5-phosphate(2-) ⇌ D-ribulose 5-phosphate(2-) in the intracellular. D-Ribulose-5-phosphate 3-epimerase (EC 5.1.3.1), encoded by MGF_4976.

Subsystem: Pentose and glucuronate interconversions